tRNA metabolism in Saccharomyces cerevisiae S288C
Subsystem of The Consensus Genome-Scale Metabolic Model of Yeast (hongzhonglu/digital_cell_course), a genome-scale metabolic model of Saccharomyces cerevisiae S288C. It holds 26 reactions and 27 genes.

- ATP + L-alanine + tRNA(Ala) → Ala-tRNA(Ala) + AMP + diphosphate in the cytoplasm. alanyl-tRNA synthetase (EC 6.1.1.7), encoded by ALA1. PMID 7761427. KEGG R03038; MetaNetX MNXR107903.
- ATP + L-arginine + tRNA(Arg) → AMP + Arg-tRNA(Arg) + diphosphate in the cytoplasm. arginyl-tRNA synthetase (EC 6.1.1.19), encoded by YDR341C. KEGG R03646; MetaNetX MNXR95950.
- ATP + L-asparagine + tRNA(Asn) → AMP + Asn-tRNA(Asn) + diphosphate in the cytoplasm. Asparaginyl-tRNA synthetase (EC 6.1.1.22), encoded by DED81. PMID 9605503. KEGG R03648; MetaNetX MNXR96064.
- ATP + L-aspartate + tRNA(Asp) → AMP + Asp-tRNA(Asp) + diphosphate in the cytoplasm. Aspartyl-tRNA synthetase (EC 6.1.1.12), encoded by DPS1. PMID 3902099. KEGG R05577; MetaNetX MNXR96101.
- ATP + L-aspartate + tRNA(Asp) → AMP + Asp-tRNA(Asp) + diphosphate in the mitochondrion. Aspartyl-tRNA synthetase (EC 6.1.1.12), encoded by MSD1. PMID 2668951. KEGG R05577; MetaNetX MNXR96101.
- ATP + L-cysteine + tRNA(Cys) → AMP + Cys-tRNA(Cys) + diphosphate in the cytoplasm. cysteinyl-tRNA synthetase (EC 6.1.1.16), encoded by CRS1. PMID 9523015. KEGG R03650; MetaNetX MNXR97018.
- ATP + L-glutamine + tRNA(Gln) → AMP + diphosphate + Gln-tRNA(Gln) in the cytoplasm. glutaminyl-tRNA synthetase (EC 6.1.1.18), encoded by GLN4. PMID 2991203. KEGG R03652; MetaNetX MNXR100257.
- ATP + L-glutamate + tRNA(Glu) → AMP + diphosphate + Glu-tRNA(Glu) in the cytoplasm. glutamyl-tRNA synthetase (EC 6.1.1.17), encoded by GUS1. KEGG R05578; MetaNetX MNXR100295.
- ATP + L-glycine + tRNA(Gly) → AMP + diphosphate + Gly-tRNA(Gly) in the cytoplasm. glycyl-tRNA synthetase (EC 6.1.1.14), encoded by GRS1 or GRS2. PMID 10874035. KEGG R03654; MetaNetX MNXR100365.
- ATP + L-histidine + tRNA(His) → AMP + diphosphate + His-tRNA(His) in the cytoplasm. histidyl-tRNA synthetase (EC 6.1.1.21), encoded by HTS1. PMID 1459448. KEGG R03655; MetaNetX MNXR100643.
- ATP + L-histidine + tRNA(His) → AMP + diphosphate + His-tRNA(His) in the mitochondrion. histidyl-tRNA synthetase (EC 6.1.1.21), encoded by HTS1. PMID 1459448. KEGG R03655; MetaNetX MNXR100643.
- ATP + L-isoleucine + tRNA(Ile) → AMP + diphosphate + Ile-tRNA(Ile) in the cytoplasm. isoleucyl-tRNA synthetase (EC 6.1.1.5), encoded by ILS1. PMID 7619074. KEGG R03656; MetaNetX MNXR100820.
- ATP + L-leucine + tRNA(Leu) → AMP + diphosphate + Leu-tRNA(Leu) in the cytoplasm. leucyl-tRNA synthetase (EC 6.1.1.4), encoded by CDC60. PMID 9742237. KEGG R03657; MetaNetX MNXR101053.
- ATP + L-leucine + tRNA(Leu) → AMP + diphosphate + Leu-tRNA(Leu) in the mitochondrion. leucyl-tRNA synthetase (EC 6.1.1.4), encoded by NAM2. PMID 1990003. KEGG R03657; MetaNetX MNXR101053.
- ATP + L-lysine + tRNA(Lys) → AMP + diphosphate + Lys-tRNA(Lys) in the cytoplasm. lysyl-tRNA synthetase (EC 6.1.1.6), encoded by KRS1. PMID 2903861. KEGG R03658; MetaNetX MNXR101264.
- ATP + L-methionine + tRNA(Met) → AMP + diphosphate + Met-tRNA(Met) in the cytoplasm. methionyl-tRNA synthetase (EC 6.1.1.10), encoded by MES1. PMID 6304034. KEGG R03659; MetaNetX MNXR101488.
- ATP + L-phenylalanine + tRNA(Phe) → AMP + diphosphate + Phe-tRNA(Phe) in the cytoplasm. phenylalanyl-tRNA synthetase (EC 6.1.1.20), encoded by FRS2 and FRS1. PMID 3049607. KEGG R03660; MetaNetX MNXR102634.
- ATP + L-proline + tRNA(Pro) → AMP + diphosphate + Pro-tRNA(Pro) in the cytoplasm. prolyl-tRNA synthetase (EC 6.1.1.15), encoded by YHR020W. KEGG R03661; MetaNetX MNXR103208. model.S(601,719) curated (PR #222)
- ATP + L-serine + tRNA(Ser) → AMP + diphosphate + Ser-tRNA(Ser) in the cytoplasm. seryl-tRNA synthetase (EC 6.1.1.11), encoded by SES1 or DIA4. PMID 3031581. KEGG R03662; MetaNetX MNXR104350.
- ATP + L-threonine + tRNA(Thr) → AMP + diphosphate + Thr-tRNA(Thr) in the cytoplasm. threonyl-tRNA synthetase (EC 6.1.1.3), encoded by THS1. PMID 2995918. KEGG R03663; MetaNetX MNXR104848.
- ATP + L-tryptophan + tRNA(Trp) → AMP + diphosphate + Trp-tRNA(Trp) in the cytoplasm. tryptophanyl-tRNA synthetase (EC 6.1.1.2), encoded by WRS1. PMID 9046085. KEGG R03664; MetaNetX MNXR104948.
- ATP + L-tryptophan + tRNA(Trp) → AMP + diphosphate + Trp-tRNA(Trp) in the mitochondrion. tryptophanyl-tRNA synthetase (EC 6.1.1.2), encoded by MSW1. PMID 2999114. KEGG R03664; MetaNetX MNXR104948.
- ATP + L-tyrosine + tRNA(Tyr) → AMP + diphosphate + Tyr-tRNA(Tyr) in the cytoplasm. tyrosyl-tRNA synthetase (EC 6.1.1.1), encoded by TYS1. PMID 8509419. KEGG R02918; MetaNetX MNXR105001.
- ATP + L-valine + tRNA(Val) → AMP + diphosphate + Val-tRNA(Val) in the cytoplasm. valyl-tRNA synthetase (EC 6.1.1.9), encoded by VAS1. PMID 3294828. KEGG R03665; MetaNetX MNXR105186.
- ATP + L-valine + tRNA(Val) → AMP + diphosphate + Val-tRNA(Val) in the mitochondrion. valyl-tRNA synthetase (EC 6.1.1.9), encoded by VAS1. PMID 3294828. KEGG R03665; MetaNetX MNXR105186.
- ATP + H2O + L-glutamyl-tRNA(Gln) + L-glutamine → ADP + H+ + L-glutamate + phosphate + Gln-tRNA(Gln) in the mitochondrion. Glutamyl-tRNA(Gln) amidotransferase subunit B, mitochondrial (Glu-AdT subunit B) (EC 6.3.5.-) (Cytochrome c oxidase assembly factor PET112), encoded by PET112. added after new annotation (PR #142) | model.S(606,3523) curated (PR #222)